iCN718 strain model 470.774: Purine metabolism (De novo)
Organism: Acinetobacter baumannii strain 470.774
14 reactions and 15 genes.

1. Glutamine phosphoribosyldiphosphate amidotransferase (GLUPRT), EC 2.4.2.14
   L-Glutamine + H2O + 5-Phospho-alpha-D-ribose 1-diphosphate => L-Glutamate + Diphosphate + 5-Phospho-beta-D-ribosylamine  (cytosol)
   Genes: ABAYE1280

2. Phosphoribosylamine---glycine ligase (PPRGL), EC 6.3.4.13
   ATP C10H12N5O13P3 + Glycine + 5-Phospho-beta-D-ribosylamine <=> ADP C10H12N5O10P2 + N1-(5-Phospho-D-ribosyl)glycinamide + 2 H+ + Phosphate  (cytosol)
   Genes: ABAYE1366

3. Phosphoribosylglycinamide formyltransferase (GARFT), EC 2.1.2.2
   10-Formyltetrahydrofolate + N1-(5-Phospho-D-ribosyl)glycinamide => N2-Formyl-N1-(5-phospho-D-ribosyl)glycinamide + H+ + 5,6,7,8-Tetrahydrofolate  (cytosol)
   Genes: ABAYE0888 or ABAYE2179

4. Phosphoribosylformylglycinamidine synthase (PRFGS), EC 6.3.5.3
   ATP C10H12N5O13P3 + N2-Formyl-N1-(5-phospho-D-ribosyl)glycinamide + L-Glutamine + H2O => ADP C10H12N5O10P2 + 2-(Formamido)-N1-(5-phospho-D-ribosyl)acetamidine + L-Glutamate + H+ + Phosphate  (cytosol)
   Genes: ABAYE0912

5. Phosphoribosylformylglycinamidine cyclo-ligase (PRFGCL), EC 6.3.3.1
   ATP C10H12N5O13P3 + 2-(Formamido)-N1-(5-phospho-D-ribosyl)acetamidine => ADP C10H12N5O10P2 + 5-amino-1-(5-phospho-D-ribosyl)imidazole + Phosphate  (cytosol)
   Genes: ABAYE0889

6. Phosphoribosylaminoimidazole carboxylase  ATP dependent (AIRC1)
   5-amino-1-(5-phospho-D-ribosyl)imidazole + ATP C10H12N5O13P3 + CO2 + H2O => 5-amino-1-(5-phospho-D-ribosyl)imidazole-4-carboxylate + ADP C10H12N5O10P2 + 2 H+ + Phosphate  (cytosol)
   Genes: ABAYE3871 and ABAYE3872

7. Phosphoribosylaminoimidazolesuccinocarboxamide synthase (PRASCSi), EC 6.3.2.6
   5-amino-1-(5-phospho-D-ribosyl)imidazole-4-carboxylate + L-Aspartate + ATP C10H12N5O13P3 <=> (S)-2-[5-Amino-1-(5-phospho-D-ribosyl)imidazole-4-carboxamido]succinate + ADP C10H12N5O10P2 + H+ + Phosphate  (cytosol)
   Genes: ABAYE0056

8. Adenylosuccinate lyase (ADSL2r), EC 4.3.2.2
   (S)-2-[5-Amino-1-(5-phospho-D-ribosyl)imidazole-4-carboxamido]succinate <=> 5-Amino-1-(5-Phospho-D-ribosyl)imidazole-4-carboxamide + Fumarate  (cytosol)
   Genes: ABAYE1039

9. Phosphoribosylaminoimidazolecarboxamide formyltransferase (AICART), EC 2.1.2.3
   10-Formyltetrahydrofolate + 5-Amino-1-(5-Phospho-D-ribosyl)imidazole-4-carboxamide <=> 5-Formamido-1-(5-phospho-D-ribosyl)imidazole-4-carboxamide + 5,6,7,8-Tetrahydrofolate  (cytosol)
   Genes: ABAYE1367

10. IMP cyclohydrolase (IMPC), EC 2.1.2.3, 3.5.4.10
   H2O + IMP <=> 5-Formamido-1-(5-phospho-D-ribosyl)imidazole-4-carboxamide  (cytosol)
   Genes: ABAYE1367

11. Adenylsuccinate lyase (ADSL1r), EC 4.3.2.2
   N6-(1,2-Dicarboxyethyl)-AMP <=> AMP C10H12N5O7P + Fumarate  (cytosol)
   Genes: ABAYE1039

12. Adenylosuccinate synthase (ADSS), EC 6.3.4.4
   L-Aspartate + GTP C10H12N5O14P3 + IMP => N6-(1,2-Dicarboxyethyl)-AMP + GDP C10H12N5O11P2 + 2 H+ + Phosphate  (cytosol)
   Genes: ABAYE2592

13. IMP dehydrogenase (IMPD), EC 1.1.1.205
   H2O + IMP + NAD+ => H+ + NADH + Xanthosine 5'-phosphate  (cytosol)
   Genes: ABAYE0166

14. GMP synthase (GMPS2), EC 6.3.5.2
   ATP C10H12N5O13P3 + L-Glutamine + H2O + Xanthosine 5'-phosphate => AMP C10H12N5O7P + L-Glutamate + GMP C10H12N5O8P + 2 H+ + Diphosphate  (cytosol)
   Genes: ABAYE1456 or ABAYE3740